Oxidative Phosphorylation (SMP0441559)

Organism: Escherichia coli IHE3034
Category: Metabolite Pathway / Metabolic
Propagated by homology from SMP0000936

Summary
The process of oxidative phosphorylation involves multiple interactions of ubiquinone with succinic acid, resulting in a fumaric acid and ubiquinol. Ubiquinone interacts with succinic acid through a succinate:quinone oxidoreductase resulting in a fumaric acid an ubiquinol. This enzyme has various cofactors, ferroheme b, 2FE-2S, FAD, and 3Fe-4S iron-sulfur cluster. Then 2 ubiquinol interact with oxygen and 4 hydrogen ion through a cytochrome bd-I terminal oxidase resulting in a 4 hydrogen ion transferred into the periplasmic space, 2 water returned into the cytoplasm and 2 ubiquinone, which stay in the inner membrane. The ubiquinone interacts with succinic acid through a succinate:quinone oxidoreductase resulting in a fumaric acid an ubiquinol. Then 2 ubiquinol interacts with oxygen and 4 hydrogen ion through a cytochrome bd-II terminal oxidase resulting in a 4 hydrogen ion transferred into the periplasmic space, 2 water returned into the cytoplasm and 2 ubiquinone, which stay in the inner membrane. The ubiquinone interacts with succinic acid through a succinate:quinone oxidoreductase resulting in a fumaric acid an ubiquinol. The 2 ubiquinol interact with oxygen and 8 hydrogen ion through a cytochrome bo terminal oxidase resulting in a 8 hydrogen ion transferred into the periplasmic space, 2 water returned into the cytoplasm and 2 ubiquinone, which stays in the inner membrane. The ubiquinone then interacts with 5 hydrogen ion through a NADH dependent ubiquinone oxidoreductase I resulting in NAD, hydrogen ion released into the periplasmic space and an ubiquinol. The ubiquinol is then processed reacting with oxygen, and 4 hydrogen through a ion cytochrome bd-I terminal oxidase resulting in 4 hydrogen ions released into the periplasmic space, 2 water molecules into the cytoplasm and 2 ubiquinones. The ubiquinone then interacts with 5 hydrogen ion through a NADH dependent ubiquinone oxidoreductase I resulting in NAD, hydrogen ion released into the periplasmic space and an ubiquinol. The 2 ubiquinol interact with oxygen and 8 hydrogen ion through a cytochrome bo terminal oxidase resulting in a 8 hydrogen ion transferred into the periplasmic space, 2 water returned into the cytoplasm and 2 ubiquinone, which stays in the inner membrane.

References
PMID 6383359, PMID 8905232, PMID 9278503, PMID 2843510, PMID 16738553